A KEGG organism pathway
Organism: Agrobacterium sp. CGMCC 11546 (Prokaryotes > Bacteria > Alphaproteobacteria > Agrobacterium)
The steps and any description are KEGG's general ones. This genome's genes are matched to them by orthology.
Only part of this genome's gene assignments is listed here.

## Reaction sequence 1 (genes listed for only part of it)
1) Uracil => (Z)-3-Ureidoacrylate peracid. Uracil + Reduced FMN + Oxygen <=> (Z)-3-Ureidoacrylate peracid + FMN (R09936, EC 1.14.99.46). Catalysed by pyrimidine oxygenase: rutA (GSF67_12090); flavin reductase: rutF (GSF67_12065).
2) (Z)-3-Ureidoacrylate peracid => (Z)-3-Peroxyaminoacrylate. (Z)-3-Ureidoacrylate peracid + H2O <=> (Z)-3-Peroxyaminoacrylate + Carbamate (R09947, EC 3.5.1.110). Catalysed by ureidoacrylate peracid hydrolase: rutB (GSF67_12085).
3) (Z)-3-Peroxyaminoacrylate <=> Aminoacrylate (R09982). Catalysed by aminoacrylate peracid reductase: rutC (GSF67_12080).
4) Aminoacrylate => 3-Oxopropanoate. Aminoacrylate + H2O <=> 3-Oxopropanoate + Ammonia (R09983, EC 3.5.1.-). Catalysed by aminoacrylate hydrolase: rutD (GSF67_12075).
5) 3-Oxopropanoate => 3-Hydroxypropanoate. Reaction R09289.

## Further reactions
  5,6-Dihydrouracil <=> 3-Ureidopropionate. 5,6-Dihydrouracil + H2O <=> 3-Ureidopropionate (R02269, EC 3.5.2.2). Catalysed by dihydropyrimidinase: hydA (GSF67_11510).
  (R)-5,6-Dihydrothymine <=> (R)-3-Ureidoisobutyrate. (R)-5,6-Dihydrothymine + H2O <=> (R)-3-Ureidoisobutyrate (R03055, EC 3.5.2.2). Catalysed by dihydropyrimidinase: hydA.
  L-Glutamine => Carbamoyl phosphate. 2 ATP + L-Glutamine + HCO3- + H2O <=> 2 ADP + Orthophosphate + L-Glutamate + Carbamoyl phosphate (R00575, EC 6.3.5.5). Catalysed by carbamoyl-phosphate synthase large subunit: carB (GSF67_10375); carbamoyl-phosphate synthase small subunit: carA (GSF67_10340).
  Orotidine 5'-phosphate => UMP. Orotidine 5'-phosphate <=> UMP + CO2 (R00965, EC 4.1.1.23). Catalysed by orotidine-5'-phosphate decarboxylase: pyrF (GSF67_15305).
  UDP => dUDP. dUDP + Thioredoxin disulfide + H2O <=> Thioredoxin + UDP (R02018, EC 1.17.4.1). Catalysed by ribonucleoside-diphosphate reductase beta chain: nrdF (GSF67_14150).
  dTMP => dTDP. ATP + dTMP <=> ADP + dTDP (R02094, EC 2.7.4.9). Catalysed by dTMP kinase: GSF67_06180.
  UMP => Uridine. UMP + H2O <=> Uridine + Orthophosphate (R00963, EC 3.1.3.5). Catalysed by 5'/3'-nucleotidase: surE (GSF67_07510).
  dUMP => dUDP. ATP + dUMP <=> ADP + dUDP (R02098, EC 2.7.4.9). Catalysed by dTMP kinase: GSF67_06180.
  dUMP => Deoxyuridine. dUMP + H2O <=> Deoxyuridine + Orthophosphate (R02102, EC 3.1.3.5). Catalysed by 5'/3'-nucleotidase: surE.
  Deoxyuridine => dUMP. ATP + Deoxyuridine <=> ADP + dUMP (R02099, EC 2.7.1.21). Catalysed by thymidine kinase: GSF67_10900.
  Deoxyuridine <=> Uracil. Deoxyuridine + Orthophosphate <=> Uracil + 2-Deoxy-D-ribose 1-phosphate (R02484, EC 2.4.2.4). Catalysed by thymidine phosphorylase: deoA (GSF67_14465).
  dTMP => Thymidine. dTMP + H2O <=> Thymidine + Orthophosphate (R01569, EC 3.1.3.5). Catalysed by 5'/3'-nucleotidase: surE.
  Thymidine => dTMP. ATP + Thymidine <=> ADP + dTMP (R01567, EC 2.7.1.21). Catalysed by thymidine kinase: GSF67_10900.
  Thymidine <=> Thymine + 2-Deoxy-D-ribose 1-phosphate. Thymidine + Orthophosphate <=> Thymine + 2-Deoxy-D-ribose 1-phosphate (R01570, EC 2.4.2.4). Catalysed by thymidine phosphorylase: deoA.
  dTTP => dTMP. dTTP + H2O <=> dTMP + Diphosphate (R11323, EC 3.6.1.9). Catalysed by nucleoside triphosphate diphosphatase: mazG (GSF67_05945).
  Ureidoacrylate => Aminoacrylate + Carbamate. Ureidoacrylate + H2O <=> Aminoacrylate + Carbamate (R09980, EC 3.5.1.110). Catalysed by ureidoacrylate peracid hydrolase: rutB.
  UTP => UMP. UTP + H2O <=> UMP + Diphosphate (R00662, EC 3.6.1.9). Catalysed by nucleoside triphosphate diphosphatase: mazG.
  CTP => CMP. CTP + H2O <=> CMP + Diphosphate (R00515, EC 3.6.1.9). Catalysed by nucleoside triphosphate diphosphatase: mazG.
  CMP => Cytidine. CMP + H2O <=> Cytidine + Orthophosphate (R00511, EC 3.1.3.5). Catalysed by 5'/3'-nucleotidase: surE.
  CMP <=> CDP. ATP + CMP <=> ADP + CDP (R00512, EC 2.7.4.25). Catalysed by CMP/dCMP kinase: GSF67_18755.
  CDP => dCDP. dCDP + Thioredoxin disulfide + H2O <=> Thioredoxin + CDP (R02024, EC 1.17.4.1). Catalysed by ribonucleoside-diphosphate reductase beta chain: nrdF.
  dCMP => Deoxycytidine. dCMP + H2O <=> Deoxycytidine + Orthophosphate (R01664, EC 3.1.3.5). Catalysed by 5'/3'-nucleotidase: surE.
  dCMP <=> dCDP. ATP + dCMP <=> ADP + dCDP (R01665, EC 2.7.4.25). Catalysed by CMP/dCMP kinase: GSF67_18755.
  Deoxycytidine => Deoxyuridine. Deoxycytidine + H2O <=> Deoxyuridine + Ammonia (R02485, EC 3.5.4.5). Catalysed by cytidine deaminase: GSF67_14450.
  Cytidine => Uridine. Cytidine + H2O <=> Uridine + Ammonia (R01878, EC 3.5.4.5). Catalysed by cytidine deaminase: GSF67_14450.
  2',3'-Cyclic UMP => 3'-UMP. 2',3'-Cyclic UMP + H2O <=> 3'-UMP (R03538, EC 3.1.4.16). Catalysed by 2',3'-cyclic-nucleotide 2'-phosphodiesterase / 3'-nucleotidase: GSF67_04705.
  3'-UMP => Uridine. 3'-UMP + H2O <=> Uridine + Orthophosphate (R01877, EC 3.1.3.6). Catalysed by 2',3'-cyclic-nucleotide 2'-phosphodiesterase / 3'-nucleotidase: GSF67_04705; 5'/3'-nucleotidase: surE.
  2',3'-Cyclic CMP => 3'-CMP. 2',3'-Cyclic CMP + H2O <=> 3'-CMP (R03929, EC 3.1.4.16). Catalysed by 2',3'-cyclic-nucleotide 2'-phosphodiesterase / 3'-nucleotidase: GSF67_04705.
  3'-CMP => Cytidine. 3'-CMP + H2O <=> Cytidine + Orthophosphate (R02370, EC 3.1.3.6). Catalysed by 2',3'-cyclic-nucleotide 2'-phosphodiesterase / 3'-nucleotidase: GSF67_04705; 5'/3'-nucleotidase: surE.

Name of this pathway: Pyrimidine metabolism - Agrobacterium sp. CGMCC 11546
KEGG pathway agrc00240
Class: Metabolism > Nucleotide metabolism

## Modules complete in this genome
  Pyrimidine deoxyribonucleotide biosynthesis, UDP => dTTP (M00938)
